Chlamydophila pneumoniae AR39 (ModelSEED/ProjectNotebooks): genome-scale metabolic model of Chlamydia pneumoniae AR39
File Chlamydophila pneumoniae AR39.xml in the GitHub repository ModelSEED/ProjectNotebooks.

The model has 633 reactions, 635 metabolites and 310 genes. Metabolites by compartment: cytosol 571, extracellular space 64.
The model file names no subsystems; reactions are grouped by the subsystem or pathway that their identifiers have in BiGG, VMH, KEGG or MetaCyc, so a group may be only a fragment of its pathway.

Subsystems (reactions, genes):
- Reactions with no subsystem: 219, 143
- Transport: 69, 42
- Exchange and demand reactions: 65, 0
- Fatty acid biosynthesis: 31, 6
- Pyrimidine metabolism: 30, 19
- Lipopolysaccharide biosynthesis: 18, 11
- Purine metabolism: 17, 9
- Glycolysis / Gluconeogenesis: 15, 13
- Ubiquinone and other terpenoid-quinone biosynthesis: 14, 6
- Terpenoid backbone biosynthesis: 12, 7
- Lysine biosynthesis: 10, 6
- Porphyrin and chlorophyll metabolism: 10, 9
- Riboflavin metabolism: 9, 6
- Phenylalanine, tyrosine and tryptophan biosynthesis: 8, 6
- One carbon pool by folate: 7, 4
- Glycine, serine and threonine metabolism: 7, 5
- Citrate cycle (TCA cycle): 7, 8
- Pentose phosphate pathway: 7, 7
- Peptidoglycan biosynthesis: 5, 3
- Folate biosynthesis: 5, 3
- Amino sugar and nucleotide sugar metabolism: 5, 5
- Biotin metabolism: 4, 6
- Streptomycin biosynthesis: 4, 2
- Vitamin B6 metabolism: 3, 2
- Cysteine and methionine metabolism: 3, 1
- Thiamine metabolism: 3, 3
- Arginine and proline metabolism: 3, 1
- D-Glutamine and D-glutamate metabolism: 3, 3
- D-Alanine metabolism: 2, 2
- Glycerophospholipid metabolism: 2, 1
- Pantothenate and CoA biosynthesis: 2, 2
- Valine, leucine and isoleucine degradation: 2, 1
- Alanine, aspartate and glutamate metabolism: 2, 2
- Carbon fixation in photosynthetic organisms: 2, 2
- Valine, leucine and isoleucine biosynthesis: 2, 1
- Nicotinate and nicotinamide metabolism: 2, 1
- Lipid A-core biosynthesis (E. coli K-12): 2, 1
- ophiobolin F biosynthesis: 1, 1
- Lipoic acid metabolism: 1, 2
- Nitrogen metabolism: 1, 0
- superpathway of chorismate metabolism: 1, 1
- Lysine degradation: 1, 0
- pentose phosphate pathway (oxidative branch) I: 1, 1
- L-lysine biosynthesis I: 1, 1
- Methane metabolism: 1, 1
- Tropane, piperidine and pyridine alkaloid biosynthesis: 1, 0
- Starch and sucrose metabolism: 1, 1
- Pentose and glucuronate interconversions: 1, 1
- rubber biosynthesis: 1, 1
- aerobic respiration I (cytochrome c): 1, 3
- Glyoxylate and dicarboxylate metabolism: 1, 1
- Sulfur metabolism: 1, 1
- Glutathione metabolism: 1, 3
- superpathway of phospholipid biosynthesis I (bacteria): 1, 1
- superpathway of (Kdo)2-lipid A biosynthesis: 1, 1
- Carbon fixation pathways in prokaryotes: 1, 3
- Phenylalanine metabolism: 1, 1
- (aminomethyl)phosphonate degradation: 1, 1
- aminopropanol phosphate biosynthesis II: 1, 0

Biomass reaction Biomass: 0.5 Protein + 5.34188e-06 CTP + 6.81942e-06 Riboflavin + 1.45688e-05 PPi + 3.46033e-06 NADP + 3.87327e-06 NAD + 4.93097e-06 GTP + 7.4107e-06 AMP + 0.025 DNA + 4.57875e-05 Fe2+ + 1.7325e-05 Spermidine + 0.05 mRNA + 3.35616e-06 CoA + 0.000106838 Mg + 4.34594e-05 Co2+ + 5.61073e-06 5-Methyltetrahydrofolate + 5.78804e-06 Tetrahydrofolate + 4.662e-05 Mn2+ + 3.53182e-06 Ubiquinone-8 + 1.49844e-05 core oligosaccharide lipid A + 1.04232e-05 Pyridoxal phosphate + 7.18236e-06 ACP + 40 H2O + 6.41026e-05 Ca2+ + 3.94477e-05 Zn2+ + 40 ATP + 3.15338e-05 Peptidoglycan polymer (n subunits) + 3.27472e-06 FAD + 6.06171e-06 TPP + 2.67094e-05 Sulfate + 6.39427e-06 CDP + 3.65257e-06 2-Demethylmenaquinone 8 + 5.44395e-06 10-Formyltetrahydrofolate + 6.76407e-05 Bactoprenyl diphosphate + 6.57462e-05 K+ + 6.42632e-06 S-Adenosyl-L-methionine + 4.07e-05 Cu2+ + 7.96305e-06 CMP + 5.81429e-06 GDP + 4.57875e-05 fe3 + 3.58115e-06 Menaquinone 8 + 7.32601e-05 Cl- + 7.08316e-06 GMP => 40 ADP + 7.18236e-06 apo-ACP + 40 Phosphate + Biomass + 3.15338e-05 Peptidoglycan polymer (n-1 subunits) + 40 H+